Arabidopsis_thaliana_SEED_model (jordandowell/MetabolicConstraintCobra): phytyl diphosphate biosynthesis
Organism: Arabidopsis thaliana
3 reactions and 1 gene.
The model file names no subsystems; reactions are grouped by the subsystem or pathway that their identifiers have in BiGG, VMH, KEGG or MetaCyc, so a group may be only a fragment of its pathway.

1. dihydrogeranylgeranyl-diphosphate:NADP+ oxidoreductase, EC 1.3.1.-
   NADPH + H+ + Geranylgeranyl diphosphate => NADP + Dihydrogeranylgeranyl diphosphate  (stroma_0)
   Genes: AT1G74470 [AT1G74470.1]

2. tetrahydrogeranylgeranyl-diphosphate:NADP+ oxidoreductase, EC 1.3.1.-
   NADPH + H+ + Dihydrogeranylgeranyl diphosphate => NADP + Tetrahydrogeranylgeranyl diphosphate  (stroma_0)
   Genes: AT1G74470 [AT1G74470.1]

3. phytyl-diphosphate:NADP+ oxidoreductase, EC 1.3.1.-
   NADPH + H+ + Tetrahydrogeranylgeranyl diphosphate => NADP + Phytyl diphosphate  (stroma_0)
   Genes: AT1G74470 [AT1G74470.1]